Lactobacillus reuteri DSM 20016 (Tjmoutinho/Lactobacillus): Butanoate metabolism
Organism: Limosilactobacillus reuteri subsp. reuteri JCM 1112 = DSM 20016
3 reactions and 2 genes.
The model file names no subsystems; reactions are grouped by the subsystem or pathway that their identifiers have in BiGG, VMH, KEGG or MetaCyc, so a group may be only a fragment of its pathway.

1. (R,R)-Butane-2,3-diol:NAD+ oxidoreductase, EC 1.1.1.4
   NAD + BDOH <-> NADH + H+ + ACTN  (cytosol)
   Genes: 557436_._4_._peg_._1464

2. (R)-Acetoin racemase, EC 5.1.2.4
   ACTN <-> (S)-Acetoin  (cytosol)
   Genes: 557436_._4_._peg_._1178

3. Acetoin:NAD+ oxidoreductase, EC 1.1.1.-, 1.1.1.304, 1.1.1.5
   NAD + ACTN <-> NADH + H+ + DTYL  (cytosol)
   Genes: 557436_._4_._peg_._1464

Genes: 557436_._4_._peg_._1464, 557436_._4_._peg_._1178